# Metabolic pathways - Poecilia formosa (Amazon molly) (part 3 of 14)
KEGG pathway pfor01100
Organism: Poecilia formosa (Amazon molly) (Eukaryotes > Animals > Fishes > other Teleostei)
The steps and any description are KEGG's general ones. This genome's genes are matched to them by orthology.

[Glucuronate pathway (uronate pathway) (module M00014, complete in this genome)]
Step 1: UDP-glucose <=> UDP-glucuronate. UDP-glucose + H2O + 2 NAD+ <=> UDP-glucuronate + 2 NADH + 2 H+ (R00286, EC 1.1.1.22). Catalysed by UDPglucose 6-dehydrogenase: ugdh (103137917).
Step 2: UDP-glucuronate <=> beta-D-Glucuronoside. UDP-glucuronate + ROH <=> UDP + beta-D-Glucuronoside (R01383, EC 2.4.1.17). Catalysed by glucuronosyltransferase: 103130350, 103138359, 103140176, 103140189, 103141980, 103141982, 103142058, 103147330, ugt1a1 (103150643), 103156670, 103156683, 107833985, 107836847.
Step 3: beta-D-Glucuronoside <=> D-Glucuronate. H2O + beta-D-Glucuronoside <=> D-Glucuronate + Alcohol (R01478, EC 3.2.1.31). Catalysed by beta-glucuronidase: gusb (103133841); klotho: kl (103139823).
Step 4: D-Glucuronate <=> L-Gulonate. L-Gulonate + NADP+ <=> D-Glucuronate + NADPH + H+ (R01481, EC 1.1.1.2). Catalysed by alcohol dehydrogenase (NADP+): akr1a1b (103139820), akr1a1a (103142928).
Step 5: L-Gulonate <=> 3-Dehydro-L-gulonate. L-Gulonate + NAD+ <=> 3-Dehydro-L-gulonate + NADH + H+ (R02640, EC 1.1.1.45). Catalysed by L-gulonate 3-dehydrogenase: cryl1 (103156381).
Step 6: 3-Dehydro-L-gulonate <=> L-Xylulose. Reaction R01905. No gene is listed for this step.
Step 7: L-Xylulose <=> Xylitol. Xylitol + NADP+ <=> L-Xylulose + NADPH + H+ (R01904, EC 1.1.1.10). Catalysed by L-xylulose reductase: dcxr (103144747).
Step 8: Xylitol <=> D-Xylulose. Xylitol + NAD+ <=> D-Xylulose + NADH + H+ (R01896, EC 1.1.1.14). Catalysed by L-iditol 2-dehydrogenase: sord (103139423).
Step 9: D-Xylulose <=> D-Xylulose 5-phosphate. ATP + D-Xylulose <=> ADP + D-Xylulose 5-phosphate (R01639, EC 2.7.1.17). Catalysed by xylulokinase: xylb (103154873).

[Heparan sulfate degradation (module M00078, complete in this genome)]
Step 1: Heparan sulfate <=> (GlcA)2 (GlcN)1 (GlcNAc)1 (LIdoA)1 (S)4. Heparan sulfate + H2O <=> Heparan sulfate + G13034 (R07811, EC 3.2.1.166, 3.2.1.-). Catalysed by heparanase: hpse (103152308); heparanase 2: hpse2 (103152246).
Step 2: (GlcA)2 (GlcN)1 (GlcNAc)1 (LIdoA)1 (S)4 <=> (GlcA)2 (GlcN)1 (GlcNAc)1 (LIdoA)1 (S)3. G13034 + H2O <=> G13035 + Sulfate (R07812, EC 3.1.6.13). Catalysed by iduronate 2-sulfatase: ids (103149292).
Step 3: (GlcA)2 (GlcN)1 (GlcNAc)1 (LIdoA)1 (S)3 <=> (GlcA)2 (GlcN)1 (GlcNAc)1 (S)3. G13035 + H2O <=> G13036 + L-Iduronic acid (R07813, EC 3.2.1.76). Catalysed by L-iduronidase: idua (103141354).
Step 4: (GlcA)2 (GlcN)1 (GlcNAc)1 (S)3 <=> (GlcA)2 (GlcN)1 (GlcNAc)1 (S)2. G13036 + H2O <=> G13037 + Sulfate (R07814, EC 3.10.1.1). Catalysed by N-sulfoglucosamine sulfohydrolase: 103150518, 103150523.
Step 5: (GlcA)2 (GlcN)1 (GlcNAc)1 (S)2 <=> (GlcA)2 (GlcNAc)2 (S)2. Acetyl-CoA + G13037 <=> CoA + G13038 (R07815, EC 2.3.1.78). Catalysed by heparan-alpha-glucosaminide N-acetyltransferase: hgsnat (103137789), 103148274.
Step 6: (GlcA)2 (GlcNAc)2 (S)2 <=> (GlcA)2 (GlcNAc)1 (S)2. G13038 + H2O <=> G13039 + N-Acetyl-D-glucosamine (R07816, EC 3.2.1.50). Catalysed by alpha-N-acetylglucosaminidase: 103142497, 103142528.
Step 7: (GlcA)2 (GlcNAc)1 (S)2 <=> (GlcA)2 (GlcNAc)1 (S)1. Reaction R07817. No gene is listed for this step.
Step 8: (GlcA)2 (GlcNAc)1 (S)1 <=> (GlcA)1 (GlcNAc)1 (S)1. G13040 + H2O <=> G09660 + D-Glucuronate (R07818, EC 3.2.1.31). Catalysed by beta-glucuronidase: gusb.
Step 9: (GlcA)1 (GlcNAc)1 (S)1 <=> (GlcA)1 (GlcNAc)1. G09660 + H2O <=> G02632 + Sulfate (R07819, EC 3.1.6.14). Catalysed by N-acetylglucosamine-6-sulfatase: gnsa (103140202), gnsb (103151749).

[beta-Oxidation, peroxisome, VLCFA (module M00861, complete in this genome)]
Step 1: (6Z,9Z,12Z,15Z,18Z,21Z)-Tetracosahexaenoyl-CoA => (2E,6Z,9Z,12Z,15Z,18Z,21Z)-Tetracosaheptaenoyl-CoA. (6Z,9Z,12Z,15Z,18Z,21Z)-Tetracosahexaenoyl-CoA + Oxygen <=> (2E,6Z,9Z,12Z,15Z,18Z,21Z)-Tetracosaheptaenoyl-CoA + Hydrogen peroxide (R07934, EC 1.3.3.6). Catalysed by acyl-CoA oxidase: acox3, acox1.
Step 2: (2E,6Z,9Z,12Z,15Z,18Z,21Z)-Tetracosaheptaenoyl-CoA => (3R,6Z,9Z,12Z,15Z,18Z,21Z)-3-Hydroxytetracosahexaenoyl-CoA. (3R,6Z,9Z,12Z,15Z,18Z,21Z)-3-Hydroxytetracosahexaenoyl-CoA <=> (2E,6Z,9Z,12Z,15Z,18Z,21Z)-Tetracosaheptaenoyl-CoA + H2O (R07935, EC 4.2.1.119). Catalysed by (3R)-3-hydroxyacyl-CoA dehydrogenase / 3a,7a,12a-trihydroxy-5b-cholest-24-enoyl-CoA hydratase / enoyl-CoA hydratase 2: hsd17b4 (103141760).
Step 3: (3R,6Z,9Z,12Z,15Z,18Z,21Z)-3-Hydroxytetracosahexaenoyl-CoA => (6Z,9Z,12Z,15Z,18Z,21Z)-3-Oxotetracosahexaenoyl-CoA. (3R,6Z,9Z,12Z,15Z,18Z,21Z)-3-Hydroxytetracosahexaenoyl-CoA + NAD+ <=> (6Z,9Z,12Z,15Z,18Z,21Z)-3-Oxotetracosahexaenoyl-CoA + NADH + H+ (R07936, EC 1.1.1.-). Catalysed by (3R)-3-hydroxyacyl-CoA dehydrogenase / 3a,7a,12a-trihydroxy-5b-cholest-24-enoyl-CoA hydratase / enoyl-CoA hydratase 2: hsd17b4.
Step 4: (6Z,9Z,12Z,15Z,18Z,21Z)-3-Oxotetracosahexaenoyl-CoA => (4Z,7Z,10Z,13Z,16Z,19Z)-Docosahexaenoyl-CoA. (4Z,7Z,10Z,13Z,16Z,19Z)-Docosahexaenoyl-CoA + Acetyl-CoA <=> CoA + (6Z,9Z,12Z,15Z,18Z,21Z)-3-Oxotetracosahexaenoyl-CoA (R07937, EC 2.3.1.16, 2.3.1.176). Catalysed by acetyl-CoA acyltransferase 1: acaa1; sterol carrier protein 2: scp2a (103140016).
Step 5: New starting compound: (6Z,9Z,12Z,15Z,18Z)-Tetracosapentaenoyl-CoA => (2E,6Z,9Z,12Z,15Z,18Z)-Tetracosahexaenoyl-CoA. (6Z,9Z,12Z,15Z,18Z)-Tetracosapentaenoyl-CoA + Oxygen <=> (2E,6Z,9Z,12Z,15Z,18Z)-Tetracosahexaenoyl-CoA + Hydrogen peroxide (R07950, EC 1.3.3.6). Catalysed by acyl-CoA oxidase: acox3, acox1.
Step 6: (2E,6Z,9Z,12Z,15Z,18Z)-Tetracosahexaenoyl-CoA => (3R,6Z,9Z,12Z,15Z,18Z)-3-Hydroxytetracosapentaenoyl-CoA. (3R,6Z,9Z,12Z,15Z,18Z)-3-Hydroxytetracosapentaenoyl-CoA <=> (2E,6Z,9Z,12Z,15Z,18Z)-Tetracosahexaenoyl-CoA + H2O (R07951, EC 4.2.1.119). Catalysed by (3R)-3-hydroxyacyl-CoA dehydrogenase / 3a,7a,12a-trihydroxy-5b-cholest-24-enoyl-CoA hydratase / enoyl-CoA hydratase 2: hsd17b4.
Step 7: (3R,6Z,9Z,12Z,15Z,18Z)-3-Hydroxytetracosapentaenoyl-CoA => (6Z,9Z,12Z,15Z,18Z)-3-Oxotetracosapentaenoyl-CoA. (3R,6Z,9Z,12Z,15Z,18Z)-3-Hydroxytetracosapentaenoyl-CoA + NAD+ <=> (6Z,9Z,12Z,15Z,18Z)-3-Oxotetracosapentaenoyl-CoA + NADH + H+ (R07952, EC 1.1.1.-). Catalysed by (3R)-3-hydroxyacyl-CoA dehydrogenase / 3a,7a,12a-trihydroxy-5b-cholest-24-enoyl-CoA hydratase / enoyl-CoA hydratase 2: hsd17b4.
Step 8: (6Z,9Z,12Z,15Z,18Z)-3-Oxotetracosapentaenoyl-CoA => (4Z,7Z,10Z,13Z,16Z)-Docosapentaenoyl-CoA. (4Z,7Z,10Z,13Z,16Z)-Docosapentaenoyl-CoA + Acetyl-CoA <=> CoA + (6Z,9Z,12Z,15Z,18Z)-3-Oxotetracosapentaenoyl-CoA (R07953, EC 2.3.1.16, 2.3.1.176). Catalysed by acetyl-CoA acyltransferase 1: acaa1; sterol carrier protein 2: scp2a.

[Heme biosynthesis, animals and fungi, glycine => heme (module M00868, complete in this genome)]
Step 1: Glycine <=> 5-Aminolevulinate. Succinyl-CoA + Glycine <=> 5-Aminolevulinate + CoA + CO2 (R00830, EC 2.3.1.37). Catalysed by 5-aminolevulinate synthase: alas1 (103136089), alas2 (103138946).
Step 2: 5-Aminolevulinate <=> Porphobilinogen. 2 5-Aminolevulinate <=> Porphobilinogen + 2 H2O (R00036, EC 4.2.1.24). Catalysed by porphobilinogen synthase: alad (103154518).
Step 3: Porphobilinogen <=> Hydroxymethylbilane. 4 Porphobilinogen + H2O <=> Hydroxymethylbilane + 4 Ammonia (R00084, EC 2.5.1.61). Catalysed by hydroxymethylbilane synthase: hmbs (103154321).
Step 4: Hydroxymethylbilane <=> Uroporphyrinogen III. Hydroxymethylbilane <=> Uroporphyrinogen III + H2O (R03165, EC 4.2.1.75). Catalysed by uroporphyrinogen-III synthase: 103150340, uros (103150380), 103150430.
Step 5: Uroporphyrinogen III <=> Coproporphyrinogen III. Uroporphyrinogen III <=> Coproporphyrinogen III + 4 CO2 (R03197, EC 4.1.1.37). Catalysed by uroporphyrinogen decarboxylase: urod (103151543).
Step 6: Coproporphyrinogen III <=> Protoporphyrinogen IX. Coproporphyrinogen III + Oxygen <=> Protoporphyrinogen IX + 2 CO2 + 2 H2O (R03220, EC 1.3.3.3). Catalysed by coproporphyrinogen III oxidase: 103138540, 103138541.
Step 7: Protoporphyrinogen IX <=> Protoporphyrin. Protoporphyrinogen IX + 3 Oxygen <=> Protoporphyrin + 3 Hydrogen peroxide (R03222, EC 1.3.3.4). Catalysed by protoporphyrinogen/coproporphyrinogen III oxidase: ppox (107834323).
Step 8: Protoporphyrin <=> Heme. Protoporphyrin + Fe2+ <=> Heme + 2 H+ (R00310, EC 4.98.1.1). Catalysed by protoporphyrin/coproporphyrin ferrochelatase: fech (103133174).

[NAD biosynthesis, tryptophan => quinolinate => NAD (module M00912, complete in this genome)]
Step 1: L-Tryptophan <=> L-Formylkynurenine. L-Tryptophan + Oxygen <=> L-Formylkynurenine (R00678, EC 1.13.11.11, 1.13.11.52). Catalysed by tryptophan 2,3-dioxygenase: tdo2a (103137339); indoleamine 2,3-dioxygenase: 103133561, ido1 (103145719).
Step 2: L-Formylkynurenine <=> L-Kynurenine. L-Formylkynurenine + H2O <=> Formate + L-Kynurenine (R01959, EC 3.5.1.9). Catalysed by arylformamidase: afmid (103150497).
Step 3: L-Kynurenine <=> 3-Hydroxy-L-kynurenine. L-Kynurenine + Oxygen + NADPH + H+ <=> 3-Hydroxy-L-kynurenine + NADP+ + H2O (R01960, EC 1.14.13.9). Catalysed by kynurenine 3-monooxygenase: kmo (103148277).
Step 4: 3-Hydroxy-L-kynurenine <=> 3-Hydroxyanthranilate. 3-Hydroxy-L-kynurenine + H2O <=> 3-Hydroxyanthranilate + L-Alanine (R02668, EC 3.7.1.3). Catalysed by kynureninase: kynu (103149480).
Step 5: 3-Hydroxyanthranilate <=> 2-Amino-3-carboxymuconate semialdehyde. 3-Hydroxyanthranilate + Oxygen <=> 2-Amino-3-carboxymuconate semialdehyde (R02665, EC 1.13.11.6). Catalysed by 3-hydroxyanthranilate 3,4-dioxygenase: haao (103154920).
Step 6: 2-Amino-3-carboxymuconate semialdehyde <=> Quinolinate. Quinolinate + H2O <=> 2-Amino-3-carboxymuconate semialdehyde (R04293). Non-enzymatic.
Step 7: Quinolinate <=> Nicotinate D-ribonucleotide. Nicotinate D-ribonucleotide + Diphosphate + CO2 <=> Quinolinate + 5-Phospho-alpha-D-ribose 1-diphosphate (R03348, EC 2.4.2.19). Catalysed by nicotinate-nucleotide pyrophosphorylase (carboxylating): qprt (103133357).
Step 8: Nicotinate D-ribonucleotide <=> Deamino-NAD+. ATP + Nicotinate D-ribonucleotide <=> Diphosphate + Deamino-NAD+ (R03005, EC 2.7.7.1, 2.7.7.18). Catalysed by nicotinamide mononucleotide adenylyltransferase: nmnat1 (103138909), nmnat3 (103147005), nmnat2 (103156139).
Step 9: Deamino-NAD+ <=> NAD+. ATP + Deamino-NAD+ + L-Glutamine + H2O <=> AMP + Diphosphate + NAD+ + L-Glutamate (R00257, EC 6.3.5.1). Catalysed by NAD+ synthase (glutamine-hydrolysing): nadsyn1 (103132220).

[Tryptophan metabolism, tryptophan => kynurenine => 2-aminomuconate (module M00038, complete in this genome)]
Step 1: L-Tryptophan <=> L-Formylkynurenine. Reaction R00678 (tdo2a, 103133561, ido1), as in step 1 of module M00912.
Step 2: L-Formylkynurenine <=> L-Kynurenine. Reaction R01959 (afmid), as in step 2 of module M00912.
Step 3: L-Kynurenine <=> 3-Hydroxy-L-kynurenine. Reaction R01960 (kmo), as in step 3 of module M00912.
Step 4: 3-Hydroxy-L-kynurenine <=> 3-Hydroxyanthranilate. Reaction R02668 (kynu), as in step 4 of module M00912.
Step 5: 3-Hydroxyanthranilate <=> 2-Amino-3-carboxymuconate semialdehyde. Reaction R02665 (haao), as in step 5 of module M00912.
Step 6: 2-Amino-3-carboxymuconate semialdehyde <=> 2-Aminomuconate semialdehyde. 2-Amino-3-carboxymuconate semialdehyde <=> 2-Aminomuconate semialdehyde + CO2 (R04323, EC 4.1.1.45). Catalysed by aminocarboxymuconate-semialdehyde decarboxylase: acmsd (103131021).
Step 7: 2-Aminomuconate semialdehyde <=> 2-Aminomuconate. 2-Aminomuconate semialdehyde + NAD+ + H2O <=> 2-Aminomuconate + H+ + NADH (R03889, EC 1.2.1.32). Catalysed by aminomuconate-semialdehyde dehydrogenase: aldh8a1 (103138670).

[C5 isoprenoid biosynthesis, mevalonate pathway (module M00095, complete in this genome)]
Step 1: Acetyl-CoA <=> Acetoacetyl-CoA. Reaction R00238 (103129772, 103129773, acat2, acaa2, hadhb, acaa1), as in step 28 of module M00087.
Step 2: Acetoacetyl-CoA + Acetyl-CoA <=> (S)-3-Hydroxy-3-methylglutaryl-CoA. (S)-3-Hydroxy-3-methylglutaryl-CoA + CoA <=> Acetyl-CoA + H2O + Acetoacetyl-CoA (R01978, EC 2.3.3.10). Catalysed by hydroxymethylglutaryl-CoA synthase: hmgcs1 (103153230).
Step 3: (S)-3-Hydroxy-3-methylglutaryl-CoA <=> (R)-Mevalonate. (R)-Mevalonate + CoA + 2 NADP+ <=> (S)-3-Hydroxy-3-methylglutaryl-CoA + 2 NADPH + 2 H+ (R02082, EC 1.1.1.34). Catalysed by hydroxymethylglutaryl-CoA reductase (NADPH): 103132185, 103135855, hmgcr (103155668).
Step 4: (R)-Mevalonate <=> (R)-5-Phosphomevalonate. ATP + (R)-Mevalonate <=> ADP + (R)-5-Phosphomevalonate (R02245, EC 2.7.1.36). Catalysed by mevalonate kinase: mvk (103142887).
Step 5: (R)-5-Phosphomevalonate <=> (R)-5-Diphosphomevalonate. ATP + (R)-5-Phosphomevalonate <=> ADP + (R)-5-Diphosphomevalonate (R03245, EC 2.7.4.2). Catalysed by phosphomevalonate kinase: pmvk (103131142).
Step 6: (R)-5-Diphosphomevalonate <=> Isopentenyl diphosphate. ATP + (R)-5-Diphosphomevalonate <=> ADP + Orthophosphate + Isopentenyl diphosphate + CO2 (R01121, EC 4.1.1.33). Catalysed by diphosphomevalonate decarboxylase: mvda (103136572).
Step 7: Isopentenyl diphosphate <=> Dimethylallyl diphosphate (R01123, EC 5.3.3.2). Catalysed by isopentenyl-diphosphate Delta-isomerase: idi1 (103143364).

[Purine degradation, xanthine => urea (module M00546, complete in this genome)]
Step 1: Xanthine <=> Urate. Reaction R02103 (xdh), as in step 7 of module M00958. Alternatively: Reaction R02107 (xdh), as in step 7 of module M00958.
Step 2: Urate <=> 5-Hydroxyisourate. Urate + Oxygen + H2O <=> 5-Hydroxyisourate + Hydrogen peroxide (R02106, EC 1.7.3.3). Catalysed by urate oxidase: 103130861, 103130884.
Step 3: 5-Hydroxyisourate <=> 5-Hydroxy-2-oxo-4-ureido-2,5-dihydro-1H-imidazole-5-carboxylate. 5-Hydroxyisourate + H2O <=> 5-Hydroxy-2-oxo-4-ureido-2,5-dihydro-1H-imidazole-5-carboxylate (R06601, EC 3.5.2.17). Catalysed by 5-hydroxyisourate hydrolase: 103136574, 103136576, 103149373.
Step 4: 5-Hydroxy-2-oxo-4-ureido-2,5-dihydro-1H-imidazole-5-carboxylate <=> (S)-Allantoin. 5-Hydroxy-2-oxo-4-ureido-2,5-dihydro-1H-imidazole-5-carboxylate <=> (S)-Allantoin + CO2 (R06604, EC 4.1.1.97). Catalysed by 2-oxo-4-hydroxy-4-carboxy-5-ureidoimidazoline decarboxylase: urad (103139735).
Step 5: (S)-Allantoin <=> Allantoate. (S)-Allantoin + H2O <=> Allantoate (R02425, EC 3.5.2.5). Catalysed by allantoinase: 103130136.
Step 6: Allantoate <=> Urea. Allantoate + H2O <=> (S)-Ureidoglycolate + Urea (R02422, EC 3.5.3.4). Catalysed by allantoicase: allc (103146804).

[Steroid hormone biosynthesis, cholesterol => pregnenolone => progesterone (module M00107, complete in this genome)]
Step 1: Cholesterol <=> 20alpha-Hydroxycholesterol. Cholesterol + Oxygen + 2 H+ + 2 Reduced adrenal ferredoxin <=> 20alpha-Hydroxycholesterol + H2O + 2 Oxidized adrenal ferredoxin (R01454, EC 1.14.15.6). Catalysed by cholesterol monooxygenase (side-chain-cleaving): cyp11a1.2 (103141253).
Step 2: 20alpha-Hydroxycholesterol <=> 20alpha,22beta-Dihydroxycholesterol. 20alpha-Hydroxycholesterol + Oxygen + 2 Reduced adrenal ferredoxin + 2 H+ <=> 20alpha,22beta-Dihydroxycholesterol + H2O + 2 Oxidized adrenal ferredoxin (R04854, EC 1.14.15.6). Catalysed by cholesterol monooxygenase (side-chain-cleaving): cyp11a1.2.
Step 3: From the substrate of step 1: Cholesterol <=> 22(R)-Hydroxycholesterol. Cholesterol + Oxygen + 2 Reduced adrenal ferredoxin + 2 H+ <=> 22(R)-Hydroxycholesterol + H2O + 2 Oxidized adrenal ferredoxin (R02723, EC 1.14.15.6). Catalysed by cholesterol monooxygenase (side-chain-cleaving): cyp11a1.2.
Step 4: 22(R)-Hydroxycholesterol <=> 20alpha,22beta-Dihydroxycholesterol. 22(R)-Hydroxycholesterol + Oxygen + 2 Reduced adrenal ferredoxin + 2 H+ <=> 20alpha,22beta-Dihydroxycholesterol + H2O + 2 Oxidized adrenal ferredoxin (R04855, EC 1.14.15.6). Catalysed by cholesterol monooxygenase (side-chain-cleaving): cyp11a1.2.
Step 5: 20alpha,22beta-Dihydroxycholesterol <=> Pregnenolone. 20alpha,22beta-Dihydroxycholesterol + Oxygen + 2 Reduced adrenal ferredoxin + 2 H+ <=> 4-Methylpentanal + Pregnenolone + 2 H2O + 2 Oxidized adrenal ferredoxin (R03933, EC 1.14.15.6). Catalysed by cholesterol monooxygenase (side-chain-cleaving): cyp11a1.2.
Step 6: Pregnenolone <=> Progesterone. Pregnenolone + NAD+ <=> Progesterone + NADH + H+ (R02216, EC 1.1.1.145, 5.3.3.1). Catalysed by 3beta-hydroxy-Delta5-steroid dehydrogenase / steroid Delta-isomerase: hsd3b1 (103152152).

[C19/C18-Steroid hormone biosynthesis, pregnenolone => androstenedione => estrone (module M00110, complete in this genome)]
Step 1: Pregnenolone <=> 17alpha-Hydroxypregnenolone. Pregnenolone + [Reduced NADPH---hemoprotein reductase] + Oxygen <=> 17alpha-Hydroxypregnenolone + [Oxidized NADPH---hemoprotein reductase] + H2O (R03783, EC 1.14.14.19). Catalysed by steroid 17alpha-monooxygenase / 17alpha-hydroxyprogesterone deacetylase: cyp17a2 (103149115), cyp17a1 (103155787).
Step 2: 17alpha-Hydroxypregnenolone <=> Dehydroepiandrosterone. 17alpha-Hydroxypregnenolone + [Reduced NADPH---hemoprotein reductase] + Oxygen <=> Dehydroepiandrosterone + Acetate + [Oxidized NADPH---hemoprotein reductase] + H2O (R08517, EC 1.14.14.32). Catalysed by steroid 17alpha-monooxygenase / 17alpha-hydroxyprogesterone deacetylase: cyp17a2, cyp17a1.
Step 3: Dehydroepiandrosterone <=> Androstenedione. Dehydroepiandrosterone + NAD+ <=> Androstenedione + NADH + H+ (R01837, EC 1.1.1.145, 5.3.3.1). Catalysed by 3beta-hydroxy-Delta5-steroid dehydrogenase / steroid Delta-isomerase: hsd3b1.
Step 4: Androstenedione <=> 19-Hydroxyandrost-4-ene-3,17-dione. Androstenedione + [Reduced NADPH---hemoprotein reductase] + Oxygen <=> 19-Hydroxyandrost-4-ene-3,17-dione + [Oxidized NADPH---hemoprotein reductase] + H2O (R01840, EC 1.14.14.14). Catalysed by aromatase: cyp19a1a (103143597), cyp19a1b (103156494).
Step 5: 19-Hydroxyandrost-4-ene-3,17-dione <=> 19-Oxoandrost-4-ene-3,17-dione. 19-Hydroxyandrost-4-ene-3,17-dione + [Reduced NADPH---hemoprotein reductase] + Oxygen <=> 19-Oxoandrost-4-ene-3,17-dione + [Oxidized NADPH---hemoprotein reductase] + 2 H2O (R04759, EC 1.14.14.14). Catalysed by aromatase: cyp19a1a, cyp19a1b.
Step 6: 19-Oxoandrost-4-ene-3,17-dione <=> Estrone. 19-Oxoandrost-4-ene-3,17-dione + Oxygen + [Reduced NADPH---hemoprotein reductase] <=> Estrone + Formate + [Oxidized NADPH---hemoprotein reductase] + H2O (R02351, EC 1.14.14.14). Catalysed by aromatase: cyp19a1a, cyp19a1b.

[Ubiquinone biosynthesis, eukaryotes, 4-hydroxybenzoate + polyprenyl-PP => ubiquinone (module M00128, complete in this genome)]
Step 1: 4-Hydroxybenzoate + all-trans-Polyprenyl diphosphate <=> 4-Hydroxy-3-polyprenylbenzoate. all-trans-Polyprenyl diphosphate + 4-Hydroxybenzoate <=> 4-Hydroxy-3-polyprenylbenzoate + Diphosphate (R05000, EC 2.5.1.39). Catalysed by 4-hydroxybenzoate polyprenyltransferase: coq2 (103142007).
Step 2: 4-Hydroxy-3-polyprenylbenzoate <=> 3,4-Dihydroxy-5-polyprenylbenzoate. 4-Hydroxy-3-polyprenylbenzoate + 2 Reduced [2Fe-2S] ferredoxin + Oxygen + 2 H+ <=> 3,4-Dihydroxy-5-polyprenylbenzoate + 2 Oxidized [2Fe-2S] ferredoxin + H2O (R08770, EC 1.14.15.45). Catalysed by 4-hydroxy-3-polyprenylbenzoate 5-hydroxylase / 2-methoxy-6-polyprenylphenol 4-hydroxylase: coq6 (103136189).
Step 3: 3,4-Dihydroxy-5-polyprenylbenzoate <=> 3-Methoxy-4-hydroxy-5-polyprenylbenzoate. 3,4-Dihydroxy-5-polyprenylbenzoate + S-Adenosyl-L-methionine <=> 3-Methoxy-4-hydroxy-5-polyprenylbenzoate + S-Adenosyl-L-homocysteine (R08771, EC 2.1.1.114). Catalysed by polyprenyldihydroxybenzoate methyltransferase / 3-demethylubiquinol 3-O-methyltransferase: coq3 (103148584).
Step 4: 3-Methoxy-4-hydroxy-5-polyprenylbenzoate <=> 2-Polyprenyl-6-methoxyphenol. 3-Methoxy-4-hydroxy-5-polyprenylbenzoate <=> 2-Polyprenyl-6-methoxyphenol + CO2 (R08772, EC 4.1.1.130). Catalysed by 4-hydroxy-3-methoxy-5-polyprenylbenzoate decarboxylase: coq4 (103149825).
Step 5: 2-Polyprenyl-6-methoxyphenol <=> 2-Methoxy-6-all-trans-polyprenyl-1,4-benzoquinol. 2-Polyprenyl-6-methoxyphenol + 2 Reduced [2Fe-2S] ferredoxin + Oxygen + 2 H+ <=> 2-Methoxy-6-all-trans-polyprenyl-1,4-benzoquinol + 2 Oxidized [2Fe-2S] ferredoxin + H2O (R13426, EC 1.14.15.46). Catalysed by 4-hydroxy-3-polyprenylbenzoate 5-hydroxylase / 2-methoxy-6-polyprenylphenol 4-hydroxylase: coq6.
Step 6: 2-Methoxy-6-all-trans-polyprenyl-1,4-benzoquinol <=> 5-Methoxy-2-methyl-3-(all-trans-polyprenyl)benzene-1,4-diol. S-Adenosyl-L-methionine + 2-Methoxy-6-all-trans-polyprenyl-1,4-benzoquinol <=> S-Adenosyl-L-homocysteine + 5-Methoxy-2-methyl-3-(all-trans-polyprenyl)benzene-1,4-diol (R09737, EC 2.1.1.201). Catalysed by 2-methoxy-6-polyprenyl-1,4-benzoquinol methylase: coq5 (103134935).
Step 7: 5-Methoxy-2-methyl-3-(all-trans-polyprenyl)benzene-1,4-diol => 2-Polyprenyl-3-methyl-6-methoxy-1,4-benzoquinone. Reaction R13456. No gene is listed for this step.
Step 8: 2-Polyprenyl-3-methyl-6-methoxy-1,4-benzoquinone <=> 2-Polyprenyl-3-methyl-5-hydroxy-6-methoxy-1,4-benzoquinone. Reaction R13408. No gene is listed for this step.
Step 9: 2-Polyprenyl-3-methyl-5-hydroxy-6-methoxy-1,4-benzoquinone <=> Ubiquinone. 2-Polyprenyl-3-methyl-5-hydroxy-6-methoxy-1,4-benzoquinone + S-Adenosyl-L-methionine <=> Ubiquinone + S-Adenosyl-L-homocysteine (R08781, EC 2.1.1.64). Catalysed by polyprenyldihydroxybenzoate methyltransferase / 3-demethylubiquinol 3-O-methyltransferase: coq3.

[Pyrimidine degradation, uracil => beta-alanine, thymine => 3-aminoisobutanoate (module M00046, complete in this genome)]
Step 1: Uracil <=> 5,6-Dihydrouracil. 5,6-Dihydrouracil + NADP+ <=> Uracil + NADPH + H+ (R00978, EC 1.3.1.2). Catalysed by dihydropyrimidine dehydrogenase (NADP+): dpydb (103146989).
Step 2: 5,6-Dihydrouracil <=> 3-Ureidopropionate. 5,6-Dihydrouracil + H2O <=> 3-Ureidopropionate (R02269, EC 3.5.2.2). Catalysed by dihydropyrimidinase: dpys (103149805).
Step 3: 3-Ureidopropionate <=> beta-Alanine. 3-Ureidopropionate + H2O <=> beta-Alanine + CO2 + Ammonia (R00905, EC 3.5.1.6). Catalysed by beta-ureidopropionase: upb1 (103152393).
Step 4: New starting compound: Thymine <=> (R)-5,6-Dihydrothymine. (R)-5,6-Dihydrothymine + NADP+ <=> Thymine + NADPH + H+ (R01415, EC 1.3.1.2). Catalysed by dihydropyrimidine dehydrogenase (NADP+): dpydb.
Step 5: (R)-5,6-Dihydrothymine <=> (R)-3-Ureidoisobutyrate. (R)-5,6-Dihydrothymine + H2O <=> (R)-3-Ureidoisobutyrate (R03055, EC 3.5.2.2). Catalysed by dihydropyrimidinase: dpys.
Step 6: (R)-3-Ureidoisobutyrate <=> (R)-3-Amino-2-methylpropanoate. (R)-3-Ureidoisobutyrate + H2O <=> (R)-3-Amino-2-methylpropanoate + CO2 + Ammonia (R04666, EC 3.5.1.6). Catalysed by beta-ureidopropionase: upb1.

[Tyrosine degradation, tyrosine => homogentisate (module M00044, complete in this genome)]
Step 1: L-Tyrosine <=> 3-(4-Hydroxyphenyl)pyruvate. L-Tyrosine + 2-Oxoglutarate <=> 3-(4-Hydroxyphenyl)pyruvate + L-Glutamate (R00734, EC 2.6.1.1, 2.6.1.5). Catalysed by tyrosine aminotransferase: tat; aspartate aminotransferase, cytoplasmic: got1 (103152216), 103154486; aspartate aminotransferase, mitochondrial: got2b (103136591). Alternatively: L-Tyrosine + H2O + Oxygen <=> 3-(4-Hydroxyphenyl)pyruvate + Ammonia + Hydrogen peroxide (R00729, EC 1.4.3.2). Catalysed by L-amino-acid oxidase: 103149034, 103149035, 103149095, 103149096, 103156786, 103156791.
Step 2: 3-(4-Hydroxyphenyl)pyruvate <=> Homogentisate. 3-(4-Hydroxyphenyl)pyruvate + Oxygen <=> Homogentisate + CO2 (R02521, EC 1.13.11.27). Catalysed by 4-hydroxyphenylpyruvate dioxygenase: hpda (103133838), 103146732.
Step 3: Homogentisate <=> 4-Maleylacetoacetate. Homogentisate + Oxygen <=> 4-Maleylacetoacetate (R02519, EC 1.13.11.5). Catalysed by homogentisate 1,2-dioxygenase: hgd (103135228).
Step 4: 4-Maleylacetoacetate <=> 4-Fumarylacetoacetate (R03181, EC 5.2.1.2). Catalysed by maleylacetoacetate isomerase: gstz1 (103136185).
Step 5: 4-Fumarylacetoacetate <=> Acetoacetate + Fumarate. Acetoacetate + Fumarate <=> 4-Fumarylacetoacetate + H2O (R01364, EC 3.7.1.2). Catalysed by fumarylacetoacetase: fah (103156955).

[Tetrahydrobiopterin biosynthesis, GTP => BH4 (module M00842, complete in this genome)]
Step 1: GTP <=> Formamidopyrimidine nucleoside triphosphate. GTP + H2O <=> Formamidopyrimidine nucleoside triphosphate (R00428, EC 3.5.4.16). Catalysed by GTP cyclohydrolase IA: gch1 (103142647), gch2 (103145127).
Step 2: Formamidopyrimidine nucleoside triphosphate <=> 2,5-Diaminopyrimidine nucleoside triphosphate. Formamidopyrimidine nucleoside triphosphate + H2O <=> 2,5-Diaminopyrimidine nucleoside triphosphate + Formate (R05046, EC 3.5.4.16). Catalysed by GTP cyclohydrolase IA: gch1, gch2.
Step 3: 2,5-Diaminopyrimidine nucleoside triphosphate <=> 2,5-Diamino-6-(5'-triphosphoryl-3',4'-trihydroxy-2'-oxopentyl)-amino-4-oxopyrimidine (R05048, EC 3.5.4.16). Catalysed by GTP cyclohydrolase IA: gch1, gch2.
Step 4: 2,5-Diamino-6-(5'-triphosphoryl-3',4'-trihydroxy-2'-oxopentyl)-amino-4-oxopyrimidine <=> 7,8-Dihydroneopterin 3'-triphosphate. 7,8-Dihydroneopterin 3'-triphosphate + H2O <=> 2,5-Diamino-6-(5'-triphosphoryl-3',4'-trihydroxy-2'-oxopentyl)-amino-4-oxopyrimidine (R04639, EC 3.5.4.16). Catalysed by GTP cyclohydrolase IA: gch1, gch2.
Step 5: 7,8-Dihydroneopterin 3'-triphosphate <=> 6-Pyruvoyltetrahydropterin. 7,8-Dihydroneopterin 3'-triphosphate <=> 6-Pyruvoyltetrahydropterin + Triphosphate (R04286, EC 4.2.3.12). Catalysed by 6-pyruvoyltetrahydropterin/6-carboxytetrahydropterin synthase: pts (103144452).
Step 6: 6-Pyruvoyltetrahydropterin <=> Tetrahydrobiopterin. Tetrahydrobiopterin + 2 NADP+ <=> 6-Pyruvoyltetrahydropterin + 2 NADPH + 2 H+ (R08208, EC 1.1.1.153). Catalysed by sepiapterin reductase: spra (103153956).

[Pyrimidine deoxyribonucleotide biosynthesis, UDP => dTTP (module M00938, complete in this genome)]
Step 1: UDP <=> dUDP. Reaction R02018 (103136300, 103145622, rrm2b, rrm2), as in step 7 of module M00053.
Step 2: dUDP <=> dUTP. Reaction R02331 (nme6, 103142628, nme3, nme4, 103146874, nme7, 103153344, ak9), as in step 8 of module M00053.
Step 3: dUTP <=> dUMP. dUTP + H2O <=> dUMP + Diphosphate (R02100, EC 3.6.1.23). Catalysed by dUTP diphosphatase: dut (103146150).
Step 4: dUMP <=> dTMP. dUMP + 5,10-Methylenetetrahydrofolate <=> Dihydrofolate + dTMP (R02101, EC 2.1.1.45). Catalysed by thymidylate synthase: tyms (103140487).
Step 5: dTMP <=> dTDP. ATP + dTMP <=> ADP + dTDP (R02094, EC 2.7.4.9). Catalysed by dTMP kinase: dtymk (103130134).
Step 6: dTDP <=> dTTP. ATP + dTDP <=> ADP + dTTP (R02093, EC 2.7.4.6). Catalysed by nucleoside-diphosphate kinase: nme6, 103142628, nme3, nme4, 103146874, nme7, 103153344; adenylate/nucleoside-diphosphate kinase: ak9.

[C19-Steroid hormone biosynthesis, pregnenolone => testosterone => dihydrotestosterone (module M00976, complete in this genome)]
Step 1: Pregnenolone <=> 17alpha-Hydroxypregnenolone. Reaction R03783 (cyp17a2, cyp17a1), as in step 1 of module M00110.
Step 2: 17alpha-Hydroxypregnenolone <=> Dehydroepiandrosterone. Reaction R08517 (cyp17a2, cyp17a1), as in step 2 of module M00110.
Step 3: Dehydroepiandrosterone <=> Androstenedione. Reaction R01837 (hsd3b1), as in step 3 of module M00110.
Step 4: Androstenedione <=> Testosterone. Testosterone + NAD+ <=> Androstenedione + NADH + H+ (R01836, EC 1.1.1.239). Catalysed by 17beta-estradiol 17-dehydrogenase / 3alpha(17beta)-hydroxysteroid dehydrogenase (NAD+) / 3-oxoacyl-[acyl-carrier protein] reductase alpha subunit: hsd17b8 (103146399). Alternatively: Testosterone + NADP+ <=> Androstenedione + NADPH + H+ (R01838, EC 1.1.1.64). Catalysed by testosterone 17beta-dehydrogenase (NADP+): hsd17b3 (103135450).
Step 5: Testosterone <=> Dihydrotestosterone. Dihydrotestosterone + NADP+ <=> Testosterone + NADPH + H+ (R02497, EC 1.3.1.22). Catalysed by 3-oxo-5-alpha-steroid 4-dehydrogenase 1: srd5a1 (103146021); 3-oxo-5-alpha-steroid 4-dehydrogenase 2: 103130111, srd5a2b (103137678); 3-oxo-5-alpha-steroid 4-dehydrogenase 3 / polyprenol reductase: srd5a3 (103137113).

[C21-Steroid hormone biosynthesis, progesterone => cortisol/cortisone (module M00109, complete in this genome)]
Step 1: Progesterone <=> 17alpha-Hydroxyprogesterone. Progesterone + [Reduced NADPH---hemoprotein reductase] + Oxygen <=> 17alpha-Hydroxyprogesterone + [Oxidized NADPH---hemoprotein reductase] + H2O (R02211, EC 1.14.14.19). Catalysed by steroid 17alpha-monooxygenase / 17alpha-hydroxyprogesterone deacetylase: cyp17a2, cyp17a1.
Step 2: 17alpha-Hydroxyprogesterone <=> 11-Deoxycortisol. 17alpha-Hydroxyprogesterone + [Reduced NADPH---hemoprotein reductase] + Oxygen <=> 11-Deoxycortisol + [Oxidized NADPH---hemoprotein reductase] + H2O (R03326, EC 1.14.14.16). Catalysed by steroid 21-monooxygenase: 103143072, 103150410.
Step 3: 11-Deoxycortisol <=> Cortisol. 11-Deoxycortisol + 2 Reduced ferredoxin + Oxygen + 2 H+ <=> Cortisol + 2 Oxidized ferredoxin + H2O (R02843, EC 1.14.15.4). Catalysed by steroid 11beta-monooxygenase: cyp11c1 (103136813).
Step 4: Cortisol <=> Cortisone. Cortisol + NAD+ <=> Cortisone + NADH + H+ (R02834, EC 1.1.1.-). Catalysed by corticosteroid 11-beta-dehydrogenase isozyme 2: 103129140. Alternatively: Cortisol + NADP+ <=> Cortisone + NADPH + H+ (R02836, EC 1.1.1.146). Catalysed by corticosteroid 11-beta-dehydrogenase isozyme 1: 103149837, 103149838, 103149839.

[Urea cycle (module M00029, complete in this genome)]
Step 1: Ammonia <=> Carbamoyl phosphate. 2 ATP + Ammonia + CO2 + H2O <=> 2 ADP + Orthophosphate + Carbamoyl phosphate (R00149, EC 6.3.4.16). Catalysed by carbamoyl-phosphate synthase (ammonia): cps1 (103141450).
Step 2: Carbamoyl phosphate + L-Ornithine <=> L-Citrulline. Carbamoyl phosphate + L-Ornithine <=> Orthophosphate + L-Citrulline (R01398, EC 2.1.3.3). Catalysed by ornithine carbamoyltransferase: otc (103140311), 103140313.
Step 3: L-Citrulline + L-Aspartate <=> N-(L-Arginino)succinate. ATP + L-Citrulline + L-Aspartate <=> AMP + Diphosphate + N-(L-Arginino)succinate (R01954, EC 6.3.4.5). Catalysed by argininosuccinate synthase: ass1 (103149880).
Step 4: N-(L-Arginino)succinate <=> L-Arginine + Fumarate. N-(L-Arginino)succinate <=> Fumarate + L-Arginine (R01086, EC 4.3.2.1). Catalysed by argininosuccinate lyase: asl (103139135).
